Phenylalanine, tyrosine and tryptophan biosynthesis in an organism or community that the file does not name
Subsystem of 24_shewanella_putrefaciens_gca_003315425 (hariszaf/metabolic_toy_model), a genome-scale metabolic model of an organism or community that the file does not name. It holds 19 reactions and 17 genes.
The model file names no subsystems; reactions are grouped by the subsystem or pathway that their identifiers have in BiGG, VMH, KEGG or MetaCyc, so a group may be only a fragment of its pathway.

1. ATP:shikimate 3-phosphotransferase, EC 2.7.1.71
   ATP + Shikimate → ADP + H+ + 3-phosphoshikimate  (cytosol)
   Genes: ENSB:7isArYl6-vU8ENC

2. Phosphoenolpyruvate:3-phosphoshikimate 5-O-(1-carboxyvinyl)-transferase, EC 2.5.1.19
   Phosphoenolpyruvate + 3-phosphoshikimate ⇌ Phosphate + 5-O--1-Carboxyvinyl-3-phosphoshikimate  (cytosol)
   Genes: ENSB:e9pA1Su81ViRBlV or ENSB:RR27TIPBAHJDh-G

3. 5-O-(1-Carboxyvinyl)-3-phosphoshikimate phosphate-lyase (chorismate-forming), EC 4.2.3.5
   5-O--1-Carboxyvinyl-3-phosphoshikimate → Phosphate + Chorismate  (cytosol)
   Genes: ENSB:wfIDT1vxG0vJjCQ

4. Chorismate pyruvate-lyase (amino-accepting), EC 4.1.3.27
   L-Glutamine + Chorismate → Pyruvate + L-Glutamate + H+ + Anthranilate  (cytosol)
   Genes: ENSB:6oQ9DTnbYUxPtrn and ENSB:U8PMmIWeOaJ5qi-

5. N-(5-Phospho-D-ribosyl)anthranilate:pyrophosphate phosphoribosyl-transferase, EC 2.4.2.18
   Anthranilate + PRPP → PPi + H+ + N-5-phosphoribosyl-anthranilate  (cytosol)
   Genes: ENSB:2M3HD4nm4Rr_Uq1

6. N-(5-Phospho-beta-D-ribosyl)anthranilate ketol-isomerase, EC 5.3.1.24
   N-5-phosphoribosyl-anthranilate ⇌ 1-(2-carboxyphenylamino)-1-deoxyribulose 5-phosphate  (cytosol)
   Genes: ENSB:7V6zFryBa9AHTX7

7. 1-(2-Carboxyphenylamino)-1-deoxy-D-ribulose-5-phosphate carboxy-lyase(cyclizing), EC 4.1.1.48
   H+ + 1-(2-carboxyphenylamino)-1-deoxyribulose 5-phosphate → H2O + CO2 + Indoleglycerol phosphate  (cytosol)
   Genes: ENSB:7V6zFryBa9AHTX7

8. (1S,2R)-1-C-(indol-3-yl)glycerol 3-phosphate D-glyceraldehyde-3-phosphate-lyase, EC 4.1.2.8, 4.2.1.20
   Indoleglycerol phosphate ⇌ Glyceraldehyde3-phosphate + indol  (cytosol)
   Genes: ENSB:HOeiduTLakaDO7Y and ENSB:ziSrl10r2gfTLU5

9. L-serine hydro-lyase (adding indole; L-tryptophan-forming), EC 4.2.1.122, 4.2.1.20
   L-Serine + indol → H2O + L-Tryptophan  (cytosol)
   Genes: ENSB:HOeiduTLakaDO7Y and ENSB:ziSrl10r2gfTLU5

10. Chorismate pyruvatemutase, EC 5.4.99.5
   Chorismate → Prephenate  (cytosol)
   Genes: ENSB:TzdLJ4H8sVC_1K_ or ENSB:e9pA1Su81ViRBlV or ENSB:TzdLJ4H8sVC_1K_

11. Prephenate:NAD+ oxidoreductase(decarboxylating), EC 1.3.1.12
   NAD + Prephenate → NADH + CO2 + p-hydroxyphenylpyruvate  (cytosol)
   Genes: ENSB:e9pA1Su81ViRBlV or ENSB:RR27TIPBAHJDh-G

12. Prephenate:NADP+ oxidoreductase(decarboxylating), EC 1.3.1.13
   NADP + Prephenate → NADPH + CO2 + p-hydroxyphenylpyruvate  (cytosol)
   Genes: ENSB:e9pA1Su81ViRBlV

13. prephenate hydro-lyase (decarboxylating; phenylpyruvate-forming), EC 4.2.1.51, 4.2.1.91
   H+ + Prephenate → H2O + CO2 + Phenylpyruvate  (cytosol)
   Genes: ENSB:TzdLJ4H8sVC_1K_ or ENSB:e9pA1Su81ViRBlV or ENSB:TzdLJ4H8sVC_1K_

14. chorismate pyruvate-lyase (amino-accepting; anthranilate-forming), EC 4.1.3.27
   NH3 + Chorismate → H2O + Pyruvate + H+ + Anthranilate  (cytosol)
   Genes: ENSB:6oQ9DTnbYUxPtrn and ENSB:U8PMmIWeOaJ5qi-

15. Shikimate:NADP+ 3-oxidoreductase, EC 1.1.1.25, 1.1.1.282
   NADP + Shikimate ⇌ NADPH + H+ + 3-Dehydroshikimate  (cytosol)
   Genes: ENSB:FJBiHksLKsJiRP2

16. Phosphoenolpyruvate:D-erythrose-4-phosphate C-(1-carboxyvinyl)transferase (phosphate hydrolysing, 2-carboxy-2-oxoethyl-forming), EC 2.5.1.54, 4.1.2.15
   H2O + Phosphoenolpyruvate + D-Erythrose4-phosphate → Phosphate + DAHP  (cytosol)
   Genes: (ENSB:LqH8Lcu5tuCMgma or ENSB:SRppp2DtdHpjaBe or ENSB:zoFSZaYuJgDPF0G) and ENSB:TzdLJ4H8sVC_1K_

17. 2-Dehydro-3-deoxy-D-arabino-heptonate 7-phosphate phosphate-lyase (cyclyzing), EC 4.2.3.4
   DAHP → Phosphate + 5-Dehydroquinate  (cytosol)
   Genes: ENSB:ha3V3W-DjiJNn4w

18. 3-Dehydroquinate hydro-lyase, EC 4.2.1.10
   5-Dehydroquinate → H2O + 3-Dehydroshikimate  (cytosol)
   Genes: ENSB:gEVftC8f3nPgsvJ

19. L-arogenate:NAD+ oxidoreductase, EC 1.3.1.43, 1.3.1.79
   NAD + Pretyrosine → NADH + CO2 + L-Tyrosine  (cytosol)
   Genes: ENSB:e9pA1Su81ViRBlV